Teichoic acid biosynthesis - Amycolatopsis sp. BJA-103
KEGG pathway amyb00552
Organism: Amycolatopsis sp. BJA-103 (Prokaryotes > Bacteria > Actinomycetota > Amycolatopsis)
Projected from a reference pathway through KEGG orthologs, so not all of it need apply to this organism.
Class: Metabolism > Glycan biosynthesis and metabolism

Teichoic acids (TAs) are a class of cell surface glycopolymers found in the cell wall of Gram-positive bacteria. They are anionic polymers consisting of glycerol phosphate (GroP) or ribitol phosphate (RboP) repeat units linked by phosphodiester bonds. There are two types of teichoic acids: wall teichoic acid (WTA), which is attached to peptidoglycan by a disaccharide linkage unit, and lipoteichoic acid (LTA), which is attached to the plasma membrane by the Glc-DAG anchor. The repat units of both WTA and LTA may further be modified by glycosyl residues and/or D-alanine esters, generating structural variations.

Reactions:
di-trans,poly-cis-Undecaprenyl diphosphate => di-trans,poly-cis-Undecaprenyl phosphate. di-trans,poly-cis-Undecaprenyl diphosphate + H2O <=> di-trans,poly-cis-Undecaprenyl phosphate + Orthophosphate (R05627, EC 3.6.1.27). Catalysed by undecaprenyl-diphosphatase: BKN51_13450.
D-Alanine + (DAG)1 (Glc)2 (GlcNAc)1 (Gro)2 (*)1 (P)2 => (Ala)1 (DAG)1 (Glc)2 (GlcNAc)1 (Gro)2 (*)1 (P)2. ATP + D-Alanine + G13185 <=> AMP + Diphosphate + G13186 (R12812, EC 6.1.1.13). Catalysed by D-alanine--poly(phosphoribitol) ligase subunit 2: BKN51_26435.
D-Alanine + (DAG)1 (Gal)2 (Glc)1 (Gro)2 (*)1 (P)2 => (Ala)1 (DAG)1 (Gal)2 (Glc)1 (Gro)2 (*)1 (P)2. ATP + D-Alanine + G13192 <=> AMP + Diphosphate + G13193 (R12904, EC 6.1.1.13). Catalysed by D-alanine--poly(phosphoribitol) ligase subunit 2: BKN51_26435.
UDP-N-acetyl-D-glucosamine + di-trans,poly-cis-Undecaprenyl phosphate => N-Acetyl-alpha-D-glucosaminyl-diphospho-ditrans,octacis-undecaprenol. UDP-N-acetyl-D-glucosamine + di-trans,poly-cis-Undecaprenyl phosphate <=> N-Acetyl-alpha-D-glucosaminyl-diphospho-ditrans,octacis-undecaprenol + UMP (R12859, EC 2.7.8.33). Catalysed by UDP-GlcNAc:undecaprenyl-phosphate/decaprenyl-phosphate GlcNAc-1-phosphate transferase: BKN51_26285.
D-Alanine + alpha-Glycosylated WTA => (Ala)1 (Glc)1 (GlcNAc)1 (Gro)2 (ManNAc)1 (*)1 (P)2 (PP-Und)1. ATP + D-Alanine + alpha-Glycosylated WTA <=> AMP + Diphosphate + G13180 (R12863, EC 6.1.1.13). Catalysed by D-alanine--poly(phosphoribitol) ligase subunit 2: BKN51_26435.
D-Alanine + beta-Glycosylated WTA => (Ala)1 (Glc)1 (GlcNAc)1 (Gro)1 (ManNAc)1 (Rib-ol)2 (*)1 (P)3 (PP-Und)1. ATP + D-Alanine + beta-Glycosylated WTA <=> AMP + Diphosphate + G13171 (R12867, EC 6.1.1.13). Catalysed by D-alanine--poly(phosphoribitol) ligase subunit 2: BKN51_26435.
D-Alanine + alpha-O-GlcNAcylated WTA => (Ala)1 (GlcNAc)2 (Gro)2 (ManNAc)1 (Rib-ol)1 (*)1 (P)3 (PP-Und)1. ATP + D-Alanine + alpha-O-GlcNAcylated WTA <=> AMP + Diphosphate + G13175 (R12871, EC 6.1.1.13). Catalysed by D-alanine--poly(phosphoribitol) ligase subunit 2: BKN51_26435.
D-Alanine + beta-O-GlcNAcylated WTA => (Ala)1 (GlcNAc)2 (Gro)2 (ManNAc)1 (Rib-ol)1 (*)1 (P)3 (PP-Und)1. ATP + D-Alanine + beta-O-GlcNAcylated WTA <=> AMP + Diphosphate + G13177 (R12873, EC 6.1.1.13). Catalysed by D-alanine--poly(phosphoribitol) ligase subunit 2: BKN51_26435.
D-Alanine + (GlcNAc)2 (Gro)2 (ManNAc)1 (Rib-ol)1 (*)1 (P)3 (PP-Und)1 => (Ala)1 (GlcNAc)2 (Gro)2 (ManNAc)1 (Rib-ol)1 (*)1 (P)3 (PP-Und)1. ATP + D-Alanine + G13178 <=> AMP + Diphosphate + G13179 (R12875, EC 6.1.1.13). Catalysed by D-alanine--poly(phosphoribitol) ligase subunit 2: BKN51_26435.
